Pathway: Biosynthesis of amino acids - Escherichia coli O157:H7 TW14359 (EHEC)
KEGG pathway etw01230
Organism: Escherichia coli O157:H7 TW14359 (EHEC) (Prokaryotes > Bacteria > Enterobacteria > Escherichia)
Projected from a reference pathway through KEGG orthologs, so not all of it need apply to this organism.
Class: Pathway map

This map presents a modular architecture of the biosynthesis pathways of twenty amino acids, which may be viewed as consisting of the core part and its extensions. The core part is the KEGG module for conversion of three-carbon compounds from glyceraldehyde-3P to pyruvate, together with the pathways around serine and glycine. This KEGG module is the most conserved one in the KEGG MODULE database and is found in almost all the completely sequenced genomes. The extensions are the pathways containing the reaction modules RM001, RM033, RM032, and RM002 for biosynthesis of branched-chain amino acids (left) and basic amino acids (bottom), and the pathways for biosynthesis of histidine and aromatic amino acids (top right). It is interesting to note that the so-called essential amino acids that cannot be synthesized in human and other organisms generally appear in these extensions. Furthermore, the bottom extension of basic amino acids appears to be most divergent containing multiple pathways for lysine biosynthesis and multiple gene sets for arginine biosynthesis.

Valine/isoleucine biosynthesis, pyruvate => valine / 2-oxobutanoate => isoleucine (module M00019, complete in this genome):
(1) Pyruvate => (S)-2-Acetolactate. (S)-2-Acetolactate + CO2 <=> 2 Pyruvate (R00226, EC 2.2.1.6). Catalysed by acetolactate synthase I/II/III large subunit: ilvI (ECSP_0081), ilvB (ECSP_4722), ilvG (ECSP_4817); acetolactate synthase I/III small subunit: ilvH (ECSP_0082), ilvN (ECSP_4721); acetolactate synthase II small subunit: ilvM (ECSP_4818).
(2) (S)-2-Acetolactate <=> 3-Hydroxy-3-methyl-2-oxobutanoic acid (R05071, EC 1.1.1.86). Catalysed by ketol-acid reductoisomerase: ilvC (ECSP_4823).
(3) 3-Hydroxy-3-methyl-2-oxobutanoic acid => (R)-2,3-Dihydroxy-3-methylbutanoate. (R)-2,3-Dihydroxy-3-methylbutanoate + NADP+ <=> 3-Hydroxy-3-methyl-2-oxobutanoic acid + NADPH + H+ (R04440, EC 1.1.1.86). Catalysed by ketol-acid reductoisomerase: ilvC.
Alternative to steps 2-3: (S)-2-Acetolactate => (R)-2,3-Dihydroxy-3-methylbutanoate. (R)-2,3-Dihydroxy-3-methylbutanoate + NADP+ <=> (S)-2-Acetolactate + NADPH + H+ (R04439, EC 1.1.1.86). Catalysed by ketol-acid reductoisomerase: ilvC.
(4) (R)-2,3-Dihydroxy-3-methylbutanoate => 3-Methyl-2-oxobutanoic acid. (R)-2,3-Dihydroxy-3-methylbutanoate <=> 3-Methyl-2-oxobutanoic acid + H2O (R04441, EC 4.2.1.9). Catalysed by dihydroxy-acid dehydratase: ilvD (ECSP_4820).
(5) 3-Methyl-2-oxobutanoic acid <=> L-Valine. L-Valine + 2-Oxoglutarate <=> 3-Methyl-2-oxobutanoic acid + L-Glutamate (R01214, EC 2.6.1.42). Catalysed by branched-chain amino acid aminotransferase: ilvE (ECSP_4819).
(6) New starting compound: 2-Oxobutanoate => (S)-2-Aceto-2-hydroxybutanoate. Pyruvate + 2-Oxobutanoate <=> (S)-2-Aceto-2-hydroxybutanoate + CO2 (R08648, EC 2.2.1.6). Catalysed by acetolactate synthase I/II/III large subunit: ilvI, ilvB, ilvG; acetolactate synthase I/III small subunit: ilvH, ilvN; acetolactate synthase II small subunit: ilvM.
(7) (S)-2-Aceto-2-hydroxybutanoate <=> (R)-3-Hydroxy-3-methyl-2-oxopentanoate (R05069, EC 1.1.1.86). Catalysed by ketol-acid reductoisomerase: ilvC.
(8) (R)-3-Hydroxy-3-methyl-2-oxopentanoate => (R)-2,3-Dihydroxy-3-methylpentanoate. (R)-2,3-Dihydroxy-3-methylpentanoate + NADP+ <=> (R)-3-Hydroxy-3-methyl-2-oxopentanoate + NADPH + H+ (R05068, EC 1.1.1.86). Catalysed by ketol-acid reductoisomerase: ilvC.
(9) (R)-2,3-Dihydroxy-3-methylpentanoate => (S)-3-Methyl-2-oxopentanoic acid. (R)-2,3-Dihydroxy-3-methylpentanoate <=> (S)-3-Methyl-2-oxopentanoic acid + H2O (R05070, EC 4.2.1.9). Catalysed by dihydroxy-acid dehydratase: ilvD.
(10) (S)-3-Methyl-2-oxopentanoic acid <=> L-Isoleucine. L-Isoleucine + 2-Oxoglutarate <=> (S)-3-Methyl-2-oxopentanoic acid + L-Glutamate (R02199, EC 2.6.1.42). Catalysed by branched-chain amino acid aminotransferase: ilvE.

Lysine biosynthesis, succinyl-DAP pathway, aspartate => lysine (module M00016, complete in this genome):
(1) L-Aspartate => 4-Phospho-L-aspartate. ATP + L-Aspartate <=> ADP + 4-Phospho-L-aspartate (R00480, EC 2.7.2.4). Catalysed by aspartate kinase: lysC (ECSP_5100); bifunctional aspartokinase / homoserine dehydrogenase 1: ECSP_0002; bifunctional aspartokinase / homoserine dehydrogenase 2: metL (ECSP_5010).
(2) 4-Phospho-L-aspartate => L-Aspartate 4-semialdehyde. L-Aspartate 4-semialdehyde + Orthophosphate + NADP+ <=> 4-Phospho-L-aspartate + NADPH + H+ (R02291, EC 1.2.1.11). Catalysed by aspartate-semialdehyde dehydrogenase: asd (ECSP_4387).
(3) L-Aspartate 4-semialdehyde => (2S,4S)-4-Hydroxy-2,3,4,5-tetrahydrodipicolinate. L-Aspartate 4-semialdehyde + Pyruvate <=> (2S,4S)-4-Hydroxy-2,3,4,5-tetrahydrodipicolinate + H2O (R10147, EC 4.3.3.7). Catalysed by 4-hydroxy-tetrahydrodipicolinate synthase: dapA (ECSP_3417).
(4) (2S,4S)-4-Hydroxy-2,3,4,5-tetrahydrodipicolinate => 2,3,4,5-Tetrahydrodipicolinate. 2,3,4,5-Tetrahydrodipicolinate + NAD+ + H2O <=> (2S,4S)-4-Hydroxy-2,3,4,5-tetrahydrodipicolinate + NADH + H+ (R04198, EC 1.17.1.8). Catalysed by 4-hydroxy-tetrahydrodipicolinate reductase: dapB (ECSP_0032). Alternatively: 2,3,4,5-Tetrahydrodipicolinate + NADP+ + H2O <=> (2S,4S)-4-Hydroxy-2,3,4,5-tetrahydrodipicolinate + NADPH + H+ (R04199, EC 1.17.1.8). Catalysed by 4-hydroxy-tetrahydrodipicolinate reductase: dapB.
(5) 2,3,4,5-Tetrahydrodipicolinate => N-Succinyl-2-L-amino-6-oxoheptanedioate. Succinyl-CoA + 2,3,4,5-Tetrahydrodipicolinate + H2O <=> CoA + N-Succinyl-2-L-amino-6-oxoheptanedioate (R04365, EC 2.3.1.117). Catalysed by 2,3,4,5-tetrahydropyridine-2,6-dicarboxylate N-succinyltransferase: dapD (ECSP_0165).
(6) N-Succinyl-2-L-amino-6-oxoheptanedioate => N-Succinyl-LL-2,6-diaminoheptanedioate. N-Succinyl-LL-2,6-diaminoheptanedioate + 2-Oxoglutarate <=> N-Succinyl-2-L-amino-6-oxoheptanedioate + L-Glutamate (R04475, EC 2.6.1.17). Catalysed by acetylornithine/N-succinyldiaminopimelate aminotransferase: argD (ECSP_4317).
(7) N-Succinyl-LL-2,6-diaminoheptanedioate => LL-2,6-Diaminoheptanedioate. N-Succinyl-LL-2,6-diaminoheptanedioate + H2O <=> Succinate + LL-2,6-Diaminoheptanedioate (R02734, EC 3.5.1.18). Catalysed by succinyl-diaminopimelate desuccinylase: dapE (ECSP_3410).
(8) LL-2,6-Diaminoheptanedioate <=> meso-2,6-Diaminoheptanedioate (R02735, EC 5.1.1.7). Catalysed by diaminopimelate epimerase: dapF (ECSP_4861).
(9) meso-2,6-Diaminoheptanedioate => L-Lysine. meso-2,6-Diaminoheptanedioate <=> L-Lysine + CO2 (R00451, EC 4.1.1.20). Catalysed by diaminopimelate decarboxylase: lysA (ECSP_3791).

Methionine biosynthesis, aspartate => homoserine => methionine (module M00017, complete in this genome):
(1) L-Aspartate => 4-Phospho-L-aspartate. Reaction R00480 (lysC, ECSP_0002, metL), as in step 1 of module M00016.
(2) 4-Phospho-L-aspartate => L-Aspartate 4-semialdehyde. Reaction R02291 (asd), as in step 2 of module M00016.
(3) L-Aspartate 4-semialdehyde => L-Homoserine. L-Homoserine + NAD+ <=> L-Aspartate 4-semialdehyde + NADH + H+ (R01773, EC 1.1.1.3). Catalysed by bifunctional aspartokinase / homoserine dehydrogenase 1: ECSP_0002; bifunctional aspartokinase / homoserine dehydrogenase 2: metL. Alternatively: L-Homoserine + NADP+ <=> L-Aspartate 4-semialdehyde + NADPH + H+ (R01775, EC 1.1.1.3). Catalysed by bifunctional aspartokinase / homoserine dehydrogenase 1: ECSP_0002; bifunctional aspartokinase / homoserine dehydrogenase 2: metL.
(4) L-Homoserine => O-Succinyl-L-homoserine. Succinyl-CoA + L-Homoserine <=> CoA + O-Succinyl-L-homoserine (R01777, EC 2.3.1.46). Catalysed by homoserine O-succinyltransferase/O-acetyltransferase: metA (ECSP_5082).
(5) O-Succinyl-L-homoserine => L-Cystathionine. O-Succinyl-L-homoserine + L-Cysteine <=> L-Cystathionine + Succinate (R03260, EC 2.5.1.48). Catalysed by cystathionine gamma-synthase: metB (ECSP_5009).
(6) From the product of step 3: L-Homoserine => O-Phospho-L-homoserine. ATP + L-Homoserine <=> ADP + O-Phospho-L-homoserine (R01771, EC 2.7.1.39). Catalysed by homoserine kinase: ECSP_0003.
(7) O-Phospho-L-homoserine => L-Cystathionine. Reaction R13363. No gene is listed for this step.
(8) L-Cystathionine => L-Homocysteine. L-Cystathionine + H2O <=> L-Homocysteine + Ammonia + Pyruvate (R01286, EC 4.4.1.13). Catalysed by cysteine-S-conjugate beta-lyase: metC (ECSP_3984); cysteine-S-conjugate beta-lyase: malY (ECSP_2186).
(9) L-Homocysteine => L-Methionine. 5-Methyltetrahydrofolate + L-Homocysteine <=> Tetrahydrofolate + L-Methionine (R00946, EC 2.1.1.13). Catalysed by 5-methyltetrahydrofolate--homocysteine methyltransferase: metH (ECSP_5088). Alternatively: 5-Methyltetrahydropteroyltri-L-glutamate + L-Homocysteine <=> Tetrahydropteroyltri-L-glutamate + L-Methionine (R04405, EC 2.1.1.14). Catalysed by 5-methyltetrahydropteroyltriglutamate--homocysteine methyltransferase: metE (ECSP_4884).

Histidine biosynthesis, PRPP => histidine (module M00026, complete in this genome):
(1) 5-Phospho-alpha-D-ribose 1-diphosphate => 1-(5-Phospho-D-ribosyl)-ATP. 1-(5-Phospho-D-ribosyl)-ATP + Diphosphate <=> ATP + 5-Phospho-alpha-D-ribose 1-diphosphate (R01071, EC 2.4.2.17). Catalysed by ATP phosphoribosyltransferase: hisG (ECSP_2770).
(2) 1-(5-Phospho-D-ribosyl)-ATP => Phosphoribosyl-AMP. 1-(5-Phospho-D-ribosyl)-ATP + H2O <=> Phosphoribosyl-AMP + Diphosphate (R04035, EC 3.6.1.31). Catalysed by phosphoribosyl-AMP cyclohydrolase / phosphoribosyl-ATP pyrophosphohydrolase: hisI (ECSP_2777).
(3) Phosphoribosyl-AMP => 5-(5-Phospho-D-ribosylaminoformimino)-1-(5-phosphoribosyl)-imidazole-4-carboxamide. Phosphoribosyl-AMP + H2O <=> 5-(5-Phospho-D-ribosylaminoformimino)-1-(5-phosphoribosyl)-imidazole-4-carboxamide (R04037, EC 3.5.4.19). Catalysed by phosphoribosyl-AMP cyclohydrolase / phosphoribosyl-ATP pyrophosphohydrolase: hisI.
(4) 5-(5-Phospho-D-ribosylaminoformimino)-1-(5-phosphoribosyl)-imidazole-4-carboxamide <=> N-(5'-Phospho-D-1'-ribulosylformimino)-5-amino-1-(5''-phospho-D-ribosyl)-4-imidazolecarboxamide (R04640, EC 5.3.1.16). Catalysed by phosphoribosylformimino-5-aminoimidazole carboxamide ribotide isomerase: hisA (ECSP_2775).
(5) N-(5'-Phospho-D-1'-ribulosylformimino)-5-amino-1-(5''-phospho-D-ribosyl)-4-imidazolecarboxamide => D-erythro-1-(Imidazol-4-yl)glycerol 3-phosphate. N-(5'-Phospho-D-1'-ribulosylformimino)-5-amino-1-(5''-phospho-D-ribosyl)-4-imidazolecarboxamide + L-Glutamine <=> D-erythro-1-(Imidazol-4-yl)glycerol 3-phosphate + 1-(5'-Phosphoribosyl)-5-amino-4-imidazolecarboxamide + L-Glutamate (R04558, EC 4.3.2.10). Catalysed by imidazole glycerol-phosphate synthase subunit HisF: hisF (ECSP_2776); imidazole glycerol-phosphate synthase subunit HisH: hisH (ECSP_2774).
(6) D-erythro-1-(Imidazol-4-yl)glycerol 3-phosphate => 3-(Imidazol-4-yl)-2-oxopropyl phosphate. D-erythro-1-(Imidazol-4-yl)glycerol 3-phosphate <=> 3-(Imidazol-4-yl)-2-oxopropyl phosphate + H2O (R03457, EC 4.2.1.19). Catalysed by imidazoleglycerol-phosphate dehydratase / histidinol-phosphatase: hisB (ECSP_2773).
(7) 3-(Imidazol-4-yl)-2-oxopropyl phosphate => L-Histidinol phosphate. L-Histidinol phosphate + 2-Oxoglutarate <=> 3-(Imidazol-4-yl)-2-oxopropyl phosphate + L-Glutamate (R03243, EC 2.6.1.9). Catalysed by histidinol-phosphate aminotransferase: hisC (ECSP_2772).
(8) L-Histidinol phosphate => L-Histidinol. L-Histidinol phosphate + H2O <=> L-Histidinol + Orthophosphate (R03013, EC 3.1.3.15). Catalysed by imidazoleglycerol-phosphate dehydratase / histidinol-phosphatase: hisB.
(9) L-Histidinol => L-Histidinal. L-Histidinol + NAD+ <=> L-Histidinal + NADH + H+ (R03012, EC 1.1.1.23). Catalysed by histidinol dehydrogenase: hisD (ECSP_2771).
(10) L-Histidinal => L-Histidine. L-Histidinal + H2O + NAD+ <=> L-Histidine + NADH + H+ (R01163, EC 1.1.1.23). Catalysed by histidinol dehydrogenase: hisD.

Shikimate pathway, phosphoenolpyruvate + erythrose-4P => chorismate (module M00022, complete in this genome):
(1) Phosphoenolpyruvate + D-Erythrose 4-phosphate => 2-Dehydro-3-deoxy-D-arabino-heptonate 7-phosphate. Phosphoenolpyruvate + D-Erythrose 4-phosphate + H2O <=> 2-Dehydro-3-deoxy-D-arabino-heptonate 7-phosphate + Orthophosphate (R01826, EC 2.5.1.54). Catalysed by 3-deoxy-7-phosphoheptulonate synthase: aroG (ECSP_0806), aroH (ECSP_2271), aroF (ECSP_3546).
(2) 2-Dehydro-3-deoxy-D-arabino-heptonate 7-phosphate => 3-Dehydroquinate. 2-Dehydro-3-deoxy-D-arabino-heptonate 7-phosphate <=> 3-Dehydroquinate + Orthophosphate (R03083, EC 4.2.3.4). Catalysed by 3-dehydroquinate synthase: aroB (ECSP_4338).
(3) 3-Dehydroquinate => 3-Dehydroshikimate. 3-Dehydroquinate <=> 3-Dehydroshikimate + H2O (R03084, EC 4.2.1.10). Catalysed by 3-dehydroquinate dehydratase I: aroD (ECSP_2260).
(4) 3-Dehydroshikimate => Shikimate. Shikimate + NADP+ <=> 3-Dehydroshikimate + NADPH + H+ (R02413, EC 1.1.1.25). Catalysed by shikimate dehydrogenase: aroE (ECSP_4252).
(5) Shikimate => Shikimate 3-phosphate. ATP + Shikimate <=> ADP + Shikimate 3-phosphate (R02412, EC 2.7.1.71). Catalysed by shikimate kinase: aroL (ECSP_0450), aroK (ECSP_4339).
(6) Shikimate 3-phosphate => 5-O-(1-Carboxyvinyl)-3-phosphoshikimate. Phosphoenolpyruvate + Shikimate 3-phosphate <=> Orthophosphate + 5-O-(1-Carboxyvinyl)-3-phosphoshikimate (R03460, EC 2.5.1.19). Catalysed by 3-phosphoshikimate 1-carboxyvinyltransferase: aroA (ECSP_1012).
(7) 5-O-(1-Carboxyvinyl)-3-phosphoshikimate => Chorismate. 5-O-(1-Carboxyvinyl)-3-phosphoshikimate <=> Chorismate + Orthophosphate (R01714, EC 4.2.3.5). Catalysed by chorismate synthase: aroC (ECSP_3204).

Tryptophan biosynthesis, chorismate => tryptophan (module M00023, complete in this genome):
(1) Chorismate => Anthranilate. Chorismate + Ammonia <=> Anthranilate + Pyruvate + H2O (R00985, EC 4.1.3.27). Catalysed by anthranilate synthase component I: trpE (ECSP_1783); anthranilate synthase/phosphoribosyltransferase: trpD (ECSP_1782). Alternatively: Chorismate + L-Glutamine <=> Anthranilate + Pyruvate + L-Glutamate (R00986, EC 4.1.3.27). Catalysed by anthranilate synthase component I: trpE; anthranilate synthase/phosphoribosyltransferase: trpD.
(2) Anthranilate => N-(5-Phospho-D-ribosyl)anthranilate. N-(5-Phospho-D-ribosyl)anthranilate + Diphosphate <=> Anthranilate + 5-Phospho-alpha-D-ribose 1-diphosphate (R01073, EC 2.4.2.18). Catalysed by anthranilate synthase/phosphoribosyltransferase: trpD.
(3) N-(5-Phospho-D-ribosyl)anthranilate <=> 1-(2-Carboxyphenylamino)-1-deoxy-D-ribulose 5-phosphate (R03509, EC 5.3.1.24). Catalysed by indole-3-glycerol phosphate synthase / phosphoribosylanthranilate isomerase: trpC (ECSP_1781).
(4) 1-(2-Carboxyphenylamino)-1-deoxy-D-ribulose 5-phosphate => Indoleglycerol phosphate. 1-(2-Carboxyphenylamino)-1-deoxy-D-ribulose 5-phosphate <=> Indoleglycerol phosphate + CO2 + H2O (R03508, EC 4.1.1.48). Catalysed by indole-3-glycerol phosphate synthase / phosphoribosylanthranilate isomerase: trpC.
(5) Indoleglycerol phosphate => L-Tryptophan. L-Serine + Indoleglycerol phosphate <=> L-Tryptophan + D-Glyceraldehyde 3-phosphate + H2O (R02722, EC 4.2.1.20). Catalysed by tryptophan synthase alpha chain: trpA (ECSP_1779); tryptophan synthase beta chain: trpB (ECSP_1780).

Glycolysis, core module involving three-carbon compounds (module M00002, complete in this genome):
(1) Glycerone phosphate <=> D-Glyceraldehyde 3-phosphate. D-Glyceraldehyde 3-phosphate <=> Glycerone phosphate (R01015, EC 5.3.1.1). Catalysed by triosephosphate isomerase (TIM): tpiA (ECSP_4982).
(2) D-Glyceraldehyde 3-phosphate <=> 3-Phospho-D-glyceroyl phosphate. D-Glyceraldehyde 3-phosphate + Orthophosphate + NAD+ <=> 3-Phospho-D-glyceroyl phosphate + NADH + H+ (R01061, EC 1.2.1.12). Catalysed by glyceraldehyde 3-phosphate dehydrogenase (phosphorylating): gapC (ECSP_1898), gapA (ECSP_2351).
(3) 3-Phospho-D-glyceroyl phosphate <=> 3-Phospho-D-glycerate. ATP + 3-Phospho-D-glycerate <=> ADP + 3-Phospho-D-glyceroyl phosphate (R01512, EC 2.7.2.3). Catalysed by phosphoglycerate kinase: pgk (ECSP_3892).
(4) 3-Phospho-D-glycerate <=> 2-Phospho-D-glycerate. 2-Phospho-D-glycerate <=> 3-Phospho-D-glycerate (R01518, EC 5.4.2.11, 5.4.2.12). Catalysed by 2,3-bisphosphoglycerate-dependent phosphoglycerate mutase: gpmA (ECSP_0807); 2,3-bisphosphoglycerate-independent phosphoglycerate mutase: gpmI (ECSP_4609); 2,3-bisphosphoglycerate-dependent phosphoglycerate mutase: ytjC (ECSP_5478).
(5) 2-Phospho-D-glycerate <=> Phosphoenolpyruvate. 2-Phospho-D-glycerate <=> Phosphoenolpyruvate + H2O (R00658, EC 4.2.1.11). Catalysed by enolase 1/2/3: eno (ECSP_3731).
(6) Phosphoenolpyruvate => Pyruvate. ATP + Pyruvate <=> ADP + Phosphoenolpyruvate (R00200, EC 2.7.1.40). Catalysed by pyruvate kinase: pykF (ECSP_2243), pykA (ECSP_2428).

Ornithine biosynthesis, glutamate => ornithine (module M00028, complete in this genome):
(1) L-Glutamate => N-Acetyl-L-glutamate. Acetyl-CoA + L-Glutamate <=> CoA + N-Acetyl-L-glutamate (R00259, EC 2.3.1.1). Catalysed by amino-acid N-acetyltransferase: argA (ECSP_3770).
(2) N-Acetyl-L-glutamate => N-Acetyl-L-glutamate 5-phosphate. ATP + N-Acetyl-L-glutamate <=> ADP + N-Acetyl-L-glutamate 5-phosphate (R02649, EC 2.7.2.8). Catalysed by acetylglutamate kinase: argB (ECSP_5028).
(3) N-Acetyl-L-glutamate 5-phosphate => N-Acetyl-L-glutamate 5-semialdehyde. N-Acetyl-L-glutamate 5-semialdehyde + Orthophosphate + NADP+ <=> N-Acetyl-L-glutamate 5-phosphate + NADPH + H+ (R03443, EC 1.2.1.38). Catalysed by N-acetyl-gamma-glutamyl-phosphate reductase: argC (ECSP_5027).
(4) N-Acetyl-L-glutamate 5-semialdehyde => N-Acetylornithine. N-Acetylornithine + 2-Oxoglutarate <=> N-Acetyl-L-glutamate 5-semialdehyde + L-Glutamate (R02283, EC 2.6.1.11). Catalysed by acetylornithine/N-succinyldiaminopimelate aminotransferase: argD.
(5) N-Acetylornithine => L-Ornithine. N-Acetylornithine + H2O <=> Acetate + L-Ornithine (R00669, EC 3.5.1.16). Catalysed by acetylornithine deacetylase: argE (ECSP_5026).

Pentose phosphate pathway, non-oxidative phase, fructose-6P => ribose-5P (module M00007, complete in this genome):
(1) D-Fructose 6-phosphate + D-Glyceraldehyde 3-phosphate <=> D-Erythrose 4-phosphate + D-Xylulose 5-phosphate (R01067, EC 2.2.1.1). Catalysed by transketolase: tktB (ECSP_3403), tktA (ECSP_3905).
(2) D-Erythrose 4-phosphate + D-Fructose 6-phosphate <=> Sedoheptulose 7-phosphate + D-Glyceraldehyde 3-phosphate. Sedoheptulose 7-phosphate + D-Glyceraldehyde 3-phosphate <=> D-Erythrose 4-phosphate + D-Fructose 6-phosphate (R08575, EC 2.2.1.2). Catalysed by transaldolase: talB (ECSP_0008), talA (ECSP_3402).
(3) Sedoheptulose 7-phosphate + D-Glyceraldehyde 3-phosphate <=> D-Ribose 5-phosphate + D-Xylulose 5-phosphate (R01641, EC 2.2.1.1). Catalysed by transketolase: tktB, tktA.
(4) D-Xylulose 5-phosphate <=> D-Ribulose 5-phosphate. D-Ribulose 5-phosphate <=> D-Xylulose 5-phosphate (R01529, EC 5.1.3.1). Catalysed by ribulose-phosphate 3-epimerase: rpe (ECSP_4335).
(5) D-Ribulose 5-phosphate <=> D-Ribose 5-phosphate. D-Ribose 5-phosphate <=> D-Ribulose 5-phosphate (R01056, EC 5.3.1.6). Catalysed by ribose 5-phosphate isomerase A: rpiA (ECSP_3881).

Serine biosynthesis, glycerate-3P => serine (module M00020, complete in this genome):
(1) 3-Phospho-D-glycerate <=> 3-Phosphonooxypyruvate. 3-Phospho-D-glycerate + NAD+ <=> 3-Phosphonooxypyruvate + NADH + H+ (R01513, EC 1.1.1.95). Catalysed by D-3-phosphoglycerate dehydrogenase / 2-oxoglutarate reductase: serA (ECSP_3880).
(2) 3-Phosphonooxypyruvate <=> O-Phospho-L-serine. O-Phospho-L-serine + 2-Oxoglutarate <=> 3-Phosphonooxypyruvate + L-Glutamate (R04173, EC 2.6.1.52). Catalysed by phosphoserine aminotransferase: serC (ECSP_1011).
(3) O-Phospho-L-serine => L-Serine. O-Phospho-L-serine + H2O <=> L-Serine + Orthophosphate (R00582, EC 3.1.3.3). Catalysed by phosphoserine phosphatase: serB (ECSP_5470).

Phenylalanine biosynthesis, chorismate => phenylpyruvate => phenylalanine (module M00024, complete in this genome):
(1) Chorismate <=> Prephenate (R01715, EC 5.4.99.5). Catalysed by chorismate mutase / prephenate dehydratase: pheA (ECSP_3544); chorismate mutase / prephenate dehydrogenase: tyrA (ECSP_3545).
(2) Prephenate => Phenylpyruvate. Prephenate <=> Phenylpyruvate + H2O + CO2 (R01373, EC 4.2.1.51). Catalysed by chorismate mutase / prephenate dehydratase: pheA.
(3) Phenylpyruvate => L-Phenylalanine. L-Phenylalanine + 2-Oxoglutarate <=> Phenylpyruvate + L-Glutamate (R00694, EC 2.6.1.1, 2.6.1.57, 2.6.1.9). Catalysed by aspartate aminotransferase: aspC (ECSP_1032); histidinol-phosphate aminotransferase: hisC; aromatic-amino-acid transaminase: tyrB (ECSP_5150).

Tyrosine biosynthesis, chorismate => HPP => tyrosine (module M00025, complete in this genome):
(1) Chorismate => Prephenate. Reaction R01715 (pheA, tyrA), as in step 1 of module M00024.
(2) Prephenate => 3-(4-Hydroxyphenyl)pyruvate. Prephenate + NAD+ <=> 3-(4-Hydroxyphenyl)pyruvate + CO2 + NADH + H+ (R01728, EC 1.3.1.12). Catalysed by chorismate mutase / prephenate dehydrogenase: tyrA.
(3) 3-(4-Hydroxyphenyl)pyruvate => L-Tyrosine. L-Tyrosine + 2-Oxoglutarate <=> 3-(4-Hydroxyphenyl)pyruvate + L-Glutamate (R00734, EC 2.6.1.1, 2.6.1.57, 2.6.1.9). Catalysed by aspartate aminotransferase: aspC; histidinol-phosphate aminotransferase: hisC; aromatic-amino-acid transaminase: tyrB.

Citrate cycle, first carbon oxidation, oxaloacetate => 2-oxoglutarate (module M00010, complete in this genome):
(1) Oxaloacetate + Acetyl-CoA => Citrate. Citrate + CoA <=> Acetyl-CoA + H2O + Oxaloacetate (R00351, EC 2.3.3.1, 2.3.3.5). Catalysed by citrate synthase: gltA (ECSP_0762); 2-methylcitrate synthase: prpC (ECSP_0394).
(2) Citrate => Isocitrate. Citrate <=> cis-Aconitate + H2O (R01325, EC 4.2.1.3). Catalysed by aconitate hydratase 2 / 2-methylisocitrate dehydratase: acnB (ECSP_0119); aconitate hydratase A / 2-methylisocitrate dehydratase: acnA (ECSP_1796). Then: Isocitrate <=> cis-Aconitate + H2O (R01900, EC 4.2.1.3). Catalysed by aconitate hydratase 2 / 2-methylisocitrate dehydratase: acnB; aconitate hydratase A / 2-methylisocitrate dehydratase: acnA. Alternatively: Citrate <=> Isocitrate (R01324, EC 4.2.1.3). Catalysed by aconitate hydratase 2 / 2-methylisocitrate dehydratase: acnB; aconitate hydratase A / 2-methylisocitrate dehydratase: acnA.
(3) Isocitrate => 2-Oxoglutarate. Isocitrate + NADP+ <=> Oxalosuccinate + NADPH + H+ (R01899, EC 1.1.1.42). Catalysed by isocitrate dehydrogenase: icd (ECSP_1516). Then: Oxalosuccinate <=> 2-Oxoglutarate + CO2 (R00268, EC 1.1.1.42). Catalysed by isocitrate dehydrogenase: icd. Alternatively: Isocitrate + NADP+ <=> 2-Oxoglutarate + CO2 + NADPH + H+ (R00267, EC 1.1.1.42). Catalysed by isocitrate dehydrogenase: icd.

Proline biosynthesis, glutamate => proline (module M00015, complete in this genome):
(1) L-Glutamate => L-Glutamyl 5-phosphate. ATP + L-Glutamate <=> ADP + L-Glutamyl 5-phosphate (R00239, EC 2.7.2.11). Catalysed by glutamate 5-kinase: proB (ECSP_0276).
(2) L-Glutamyl 5-phosphate => L-Glutamate 5-semialdehyde. L-Glutamate 5-semialdehyde + Orthophosphate + NADP+ <=> L-Glutamyl 5-phosphate + NADPH + H+ (R03313, EC 1.2.1.41). Catalysed by glutamate-5-semialdehyde dehydrogenase: proA (ECSP_0277).
(3) L-Glutamate 5-semialdehyde => (S)-1-Pyrroline-5-carboxylate. L-Glutamate 5-semialdehyde <=> (S)-1-Pyrroline-5-carboxylate + H2O (R03314). Non-enzymatic.
(4) (S)-1-Pyrroline-5-carboxylate => L-Proline. L-Proline + NADP+ <=> (S)-1-Pyrroline-5-carboxylate + NADPH + H+ (R01251, EC 1.5.1.2). Catalysed by pyrroline-5-carboxylate reductase: proC (ECSP_0448).

Arginine biosynthesis, ornithine => arginine (module M00844, complete in this genome):
(1) Carbamoyl phosphate + L-Ornithine => L-Citrulline. Carbamoyl phosphate + L-Ornithine <=> Orthophosphate + L-Citrulline (R01398, EC 2.1.3.3). Catalysed by ornithine carbamoyltransferase: argI (ECSP_5355).
(2) L-Citrulline + L-Aspartate => N-(L-Arginino)succinate. ATP + L-Citrulline + L-Aspartate <=> AMP + Diphosphate + N-(L-Arginino)succinate (R01954, EC 6.3.4.5). Catalysed by argininosuccinate synthase: argG (ECSP_4147).
(3) N-(L-Arginino)succinate => L-Arginine + Fumarate. N-(L-Arginino)succinate <=> Fumarate + L-Arginine (R01086, EC 4.3.2.1). Catalysed by argininosuccinate lyase: argH (ECSP_5029).

Cysteine biosynthesis, serine => cysteine (module M00021, complete in this genome):
(1) L-Serine => O-Acetyl-L-serine. L-Serine + Acetyl-CoA <=> O-Acetyl-L-serine + CoA (R00586, EC 2.3.1.30). Catalysed by serine O-acetyltransferase: cysE (ECSP_4604).
(2) O-Acetyl-L-serine + Hydrogen sulfide => L-Cysteine. O-Acetyl-L-serine + Hydrogen sulfide <=> L-Cysteine + Acetate (R00897, EC 2.5.1.47). Catalysed by cysteine synthase: cysK (ECSP_3362).

Isoleucine biosynthesis, pyruvate => 2-oxobutanoate (module M00535, partly present):
(1) Pyruvate => (R)-2-Methylmalate. Reaction R07399. No gene is listed for this step.
(2) (R)-2-Methylmalate => 2-Methylmaleate. (R)-2-Methylmalate <=> 2-Methylmaleate + H2O (R03896, EC 4.2.1.35). Catalysed by 3-isopropylmalate/(R)-2-methylmalate dehydratase large subunit: leuC (ECSP_0076); 3-isopropylmalate/(R)-2-methylmalate dehydratase small subunit: leuD (ECSP_0075).
(3) 2-Methylmaleate => D-erythro-3-Methylmalate. 2-Methylmaleate + H2O <=> D-erythro-3-Methylmalate (R03898, EC 4.2.1.35). Catalysed by 3-isopropylmalate/(R)-2-methylmalate dehydratase large subunit: leuC; 3-isopropylmalate/(R)-2-methylmalate dehydratase small subunit: leuD.
(4) D-erythro-3-Methylmalate => 2-Oxobutanoate. 2-Oxobutanoate + CO2 + NADH + H+ <=> D-erythro-3-Methylmalate + NAD+ (R00994, EC 1.1.1.85). Catalysed by 3-isopropylmalate dehydrogenase: leuB (ECSP_0077).

Cysteine biosynthesis, methionine => cysteine (module M00609, partly present):
(1) L-Methionine => S-Adenosyl-L-methionine. Orthophosphate + Diphosphate + S-Adenosyl-L-methionine <=> ATP + L-Methionine + H2O (R00177, EC 2.5.1.6). Catalysed by S-adenosylmethionine synthetase: metK (ECSP_3913).
(2) S-Adenosyl-L-methionine => S-Adenosyl-L-homocysteine. Reaction R10404. No gene is listed for this step.
(3) S-Adenosyl-L-homocysteine => S-Ribosyl-L-homocysteine. S-Adenosyl-L-homocysteine + H2O <=> S-Ribosyl-L-homocysteine + Adenine (R00194, EC 3.2.2.9). Catalysed by adenosylhomocysteine nucleosidase: pfs (ECSP_0160).
(4) S-Ribosyl-L-homocysteine => L-Homocysteine. S-Ribosyl-L-homocysteine <=> (S)-4,5-Dihydroxypentane-2,3-dione + L-Homocysteine (R01291, EC 4.4.1.21). Catalysed by S-ribosylhomocysteine lyase: luxS (ECSP_3634).
(5) L-Homocysteine => L-Cystathionine. Reaction R10305. No gene is listed for this step.
(6) L-Cystathionine => L-Cysteine. Reaction R01001. No gene is listed for this step.

Formaldehyde assimilation, ribulose monophosphate pathway (module M00345, partly present):
(1) D-Ribulose 5-phosphate + Formaldehyde <=> D-arabino-Hex-3-ulose 6-phosphate. Reaction R05338. No gene is listed for this step.
(2) D-arabino-Hex-3-ulose 6-phosphate <=> D-Fructose 6-phosphate. Reaction R05339. No gene is listed for this step.
(3) D-Fructose 6-phosphate <=> D-Fructose 1,6-bisphosphate. ATP + D-Fructose 6-phosphate <=> ADP + D-Fructose 1,6-bisphosphate (R00756, EC 2.7.1.11). Catalysed by 6-phosphofructokinase 1: pfkA (ECSP_4978); 6-phosphofructokinase 2: pfkB (ECSP_2291).
(4) D-Fructose 1,6-bisphosphate <=> D-Glyceraldehyde 3-phosphate. D-Fructose 1,6-bisphosphate <=> Glycerone phosphate + D-Glyceraldehyde 3-phosphate (R01068, EC 4.1.2.13). Catalysed by fructose-bisphosphate aldolase, class II: fbaA (ECSP_3891), ECSP_5185; fructose-bisphosphate aldolase, class I: fbaB (ECSP_2892).

Further reactions:
N-Acetyl-L-citrulline => L-Citrulline. N-Acetyl-L-citrulline + H2O <=> Acetate + L-Citrulline (R09107, EC 3.5.1.16). Catalysed by acetylornithine deacetylase: argE.
L-Threonine => 2-Oxobutanoate. L-Threonine <=> 2-Oxobutanoate + Ammonia (R00996, EC 4.3.1.19). Catalysed by threonine dehydratase: tdcB (ECSP_4089), ilvA (ECSP_4821).
O-Phospho-L-homoserine => L-Threonine. O-Phospho-L-homoserine + H2O <=> L-Threonine + Orthophosphate (R01466, EC 4.2.3.1). Catalysed by threonine synthase: thrC (ECSP_0004).
Prephenate => L-Arogenate. Oxaloacetate + L-Arogenate <=> L-Aspartate + Prephenate (R01731, EC 2.6.1.57). Catalysed by aromatic-amino-acid transaminase: tyrB.
L-Arogenate => L-Phenylalanine. L-Arogenate <=> L-Phenylalanine + H2O + CO2 (R00691, EC 4.2.1.51). Catalysed by chorismate mutase / prephenate dehydratase: pheA.
D-Ribose 5-phosphate => 5-Phospho-alpha-D-ribose 1-diphosphate. ATP + D-Ribose 5-phosphate <=> AMP + 5-Phospho-alpha-D-ribose 1-diphosphate (R01049, EC 2.7.6.1). Catalysed by ribose-phosphate pyrophosphokinase: prsA (ECSP_1597).
3-Methyl-2-oxobutanoic acid => alpha-Isopropylmalate. alpha-Isopropylmalate + CoA <=> Acetyl-CoA + 3-Methyl-2-oxobutanoic acid + H2O (R01213, EC 2.3.3.13). Catalysed by 2-isopropylmalate synthase: leuA (ECSP_0078).
alpha-Isopropylmalate => (2R,3S)-3-Isopropylmalate. (2R,3S)-3-Isopropylmalate <=> alpha-Isopropylmalate (R10170, EC 4.2.1.33). Catalysed by 3-isopropylmalate/(R)-2-methylmalate dehydratase large subunit: leuC; 3-isopropylmalate/(R)-2-methylmalate dehydratase small subunit: leuD.
(2R,3S)-3-Isopropylmalate => 4-Methyl-2-oxopentanoate. (2R,3S)-3-Isopropylmalate + NAD+ <=> 4-Methyl-2-oxopentanoate + CO2 + NADH + H+ (R10052, EC 1.1.1.85). Catalysed by 3-isopropylmalate dehydrogenase: leuB.
L-Aspartate <=> Oxaloacetate. L-Aspartate + 2-Oxoglutarate <=> Oxaloacetate + L-Glutamate (R00355, EC 2.6.1.1). Catalysed by aspartate aminotransferase: aspC.
L-Aspartate => L-Asparagine. ATP + L-Aspartate + Ammonia <=> AMP + Diphosphate + L-Asparagine (R00483, EC 6.3.1.1). Catalysed by aspartate--ammonia ligase: asnA (ECSP_4794).
L-Aspartate => L-Asparagine. ATP + L-Aspartate + L-Glutamine + H2O <=> AMP + Diphosphate + L-Asparagine + L-Glutamate (R00578, EC 6.3.5.4). Catalysed by asparagine synthase (glutamine-hydrolysing): asnB (ECSP_0721).
L-Glutamate => L-Glutamine. ATP + L-Glutamate + Ammonia <=> ADP + Orthophosphate + L-Glutamine (R00253, EC 6.3.1.2). Catalysed by glutamine synthetase: glnA (ECSP_4925).
L-Glutamine => L-Glutamate. 2 L-Glutamate + NADP+ <=> L-Glutamine + 2-Oxoglutarate + NADPH + H+ (R00114, EC 1.4.1.13). Catalysed by glutamate synthase (NADPH) large chain: gltB (ECSP_4187); glutamate synthase (NADPH) small chain: gltD (ECSP_4188).
L-Threonine <=> Glycine. L-Threonine <=> Glycine + Acetaldehyde (R00751, EC 4.1.2.48). Catalysed by threonine aldolase: ltaE (ECSP_0975).
Glycine <=> L-Serine. 5,10-Methylenetetrahydrofolate + Glycine + H2O <=> Tetrahydrofolate + L-Serine (R00945, EC 2.1.2.1). Catalysed by glycine hydroxymethyltransferase: glyA (ECSP_3495).
L-Serine => Pyruvate. L-Serine <=> Pyruvate + Ammonia (R00220, EC 4.3.1.17, 4.3.1.19). Catalysed by L-serine dehydratase: sdaA (ECSP_2387), sdaB (ECSP_3749), tdcG (ECSP_4084); threonine dehydratase: tdcB, ilvA.
2-Oxoglutarate <=> L-Glutamate. L-Alanine + 2-Oxoglutarate <=> Pyruvate + L-Glutamate (R00258, EC 2.6.1.2). Catalysed by alanine-synthesizing transaminase: yfbQ (ECSP_3164).
(S)-1-Pyrroline-5-carboxylate => L-Proline. L-Proline + NAD+ <=> (S)-1-Pyrroline-5-carboxylate + NADH + H+ (R01248, EC 1.5.1.2). Catalysed by pyrroline-5-carboxylate reductase: proC.
O-Phospho-L-serine => L-Cysteine. O-Phospho-L-serine + Hydrogen sulfide <=> L-Cysteine + Orthophosphate (R07274, EC 2.5.1.47). Catalysed by cysteine synthase: cysK.
O-Acetyl-L-serine => S-Sulfo-L-cysteine. O-Acetyl-L-serine + Thiosulfate <=> S-Sulfo-L-cysteine + Acetate (R03132, EC 2.5.1.144). Catalysed by S-sulfo-L-cysteine synthase (O-acetyl-L-serine-dependent): cysM (ECSP_3368).
L-Histidinol => L-Histidine. L-Histidinol + 2 NAD+ + H2O <=> L-Histidine + 2 NADH + 2 H+ (R01158, EC 1.1.1.23). Catalysed by histidinol dehydrogenase: hisD.
L-Leucine <=> 4-Methyl-2-oxopentanoate. L-Leucine + 2-Oxoglutarate <=> 4-Methyl-2-oxopentanoate + L-Glutamate (R01090, EC 2.6.1.42). Catalysed by branched-chain amino acid aminotransferase: ilvE.

Modules complete in this genome:
Valine/isoleucine biosynthesis, pyruvate => valine / 2-oxobutanoate => isoleucine (M00019)
Serine biosynthesis, glycerate-3P => serine (M00020)
Cysteine biosynthesis, serine => cysteine (M00021)
Shikimate pathway, phosphoenolpyruvate + erythrose-4P => chorismate (M00022)
Tryptophan biosynthesis, chorismate => tryptophan (M00023)
Phenylalanine biosynthesis, chorismate => phenylpyruvate => phenylalanine (M00024)
Tyrosine biosynthesis, chorismate => HPP => tyrosine (M00025)
Histidine biosynthesis, PRPP => histidine (M00026)
Ornithine biosynthesis, glutamate => ornithine (M00028)
Citrate cycle, first carbon oxidation, oxaloacetate => 2-oxoglutarate (M00010)
Glycolysis, core module involving three-carbon compounds (M00002)
PRPP biosynthesis, ribose-5P => PRPP (M00005)
Pentose phosphate pathway, non-oxidative phase, fructose-6P => ribose-5P (M00007)
Proline biosynthesis, glutamate => proline (M00015)
Lysine biosynthesis, succinyl-DAP pathway, aspartate => lysine (M00016)
Methionine biosynthesis, aspartate => homoserine => methionine (M00017)
Threonine biosynthesis, aspartate => homoserine => threonine (M00018)
Isoleucine biosynthesis, threonine => 2-oxobutanoate => isoleucine (M00570)
Leucine biosynthesis, 2-oxoisovalerate => 2-oxoisocaproate (M00432)
Arginine biosynthesis, ornithine => arginine (M00844)
